Amino sugar and nucleotide sugar metabolism in Acidithiobacillus ferrivorans SS3
Subsystem of Path2Models BMID000000141132, a genome-scale metabolic model of Acidithiobacillus ferrivorans SS3. It holds 29 reactions and 43 genes.
The model assigns no subsystems; reactions are grouped by the KEGG pathway of their KEGG reaction, so a group may be only a fragment of its pathway. Arrows are two-way because the pipeline did not curate directions.

1. GDP-mannose 4,6-hydro-lyase (GDP-4-dehydro-6-deoxy-D-mannose-forming) (MNXR2783_i), EC 4.2.1.47
   H2O + GDP-4-dehydro-6-deoxy-alpha-D-mannose(2-) <-> GDP-alpha-D-mannose  (intracellular)
   Genes: Acife_1158 or MetaCyc_GH39_1169_MONOMER
   KEGG R00888

2. GTP:alpha-D-mannose-1-phosphate guanylyltransferase (MNXR3412_i), EC 2.7.7.13
   H(+) + GTP + alpha-D-mannose 1-phosphate(2-) <-> diphosphate(3-) + GDP-alpha-D-mannose  (intracellular)
   Genes: Acife_1155 or MetaCyc_GH39_1166_MONOMER
   KEGG R00885

3. GDP:D-mannose-1-phosphate guanylyltransferase (MNXR55693_i), EC 2.7.7.22
   H(+) + GDP-alpha-D-mannose + phosphate <-> H(+) + GDP(2-) + alpha-D-mannose 1-phosphate(2-)  (intracellular)
   Genes: Acife_1155 or MetaCyc_GH39_1166_MONOMER
   KEGG R00883

4. D-mannose 6-phosphate 1,6-phosphomutase (MNXR4351_i), EC 5.4.2.8
   alpha-D-mannose 1-phosphate(2-) <-> D-mannopyranose 6-phosphate(2-)  (intracellular)
   Genes: Acife_1814 or MetaCyc_GH39_1843_MONOMER
   KEGG R01818

5. D-mannose-6-phosphate aldose-ketose-isomerase (MNXR35641_i), EC 5.3.1.8
   beta-D-fructofuranose 6-phosphate(2-) <-> D-mannopyranose 6-phosphate(2-)  (intracellular)
   Genes: Acife_1155 or MetaCyc_GH39_1166_MONOMER
   KEGG R00772, R01819

6. UTP:alpha-D-glucose-1-phosphate uridylyltransferase (MNXR37123_i), EC 2.7.7.9
   H(+) + diphosphate(3-) + UDP-D-glucose(2-) <-> H(+) + UTP (3-) + alpha-D-glucose 1-phosphate(2-)  (intracellular)
   Genes: Acife_0680 or MetaCyc_GH39_688_MONOMER or MetaCyc_GH39_1338_MONOMER
   KEGG R00289

7. alpha-D-Glucose 1-phosphate 1,6-phosphomutase (MNXR34277_i), EC 5.4.2.10, 5.4.2.2, 5.4.2.5, 5.4.2.6, 5.4.2.8
   alpha-D-glucose 6-phosphate(2-) <-> alpha-D-glucose 1-phosphate(2-)  (intracellular)
   Genes: Acife_1053 or MetaCyc_GH39_1062_MONOMER or MetaCyc_GH39_1843_MONOMER
   KEGG R00959

8. CTP:alpha-D-glucose-1-phosphate cytidylyltransferase (MNXR33817_i), EC 2.7.7.33
   H(+) + diphosphate(3-) + CDP-D-glucose(2-) <-> H(+) + CTP(3-) + alpha-D-glucose 1-phosphate(2-)  (intracellular)
   Genes: Acife_1177 or MetaCyc_GH39_1188_MONOMER
   KEGG R00956

9. ATP:alpha-D-glucose-1-phosphate adenylyltransferase (MNXR33815_i), EC 2.7.7.27
   H(+) + ATP + alpha-D-glucose 1-phosphate(2-) <-> diphosphate(3-) + ADP-D-glucose  (intracellular)
   Genes: Acife_0313 or MetaCyc_GH39_317_MONOMER
   KEGG R00948

10. UTP:N-acetyl-alpha-D-glucosamine-1-phosphate uridylyltransferase (MNXR5200_i), EC 2.7.7.23
   H(+) + diphosphate(3-) + UDP-N-acetyl-alpha-D-glucosamine(2-) <-> H(+) + UTP (3-) + N-acetyl-alpha-D-glucosamine 1-phosphate(2-)  (intracellular)
   Genes: Acife_3188 or MetaCyc_GH39_3244_MONOMER
   KEGG R00416

11. Acetyl-CoA:D-glucosamine-1-phosphate N-acetyltransferase (MNXR2417_i), EC 2.3.1.157
   H(+) + CoA + N-acetyl-alpha-D-glucosamine 1-phosphate(2-) <-> acetyl-CoA(4-) + alpha-D-glucosamine 1-phosphate(1-)  (intracellular)
   Genes: Acife_3188 or MetaCyc_GH39_3244_MONOMER
   KEGG R05332

12. D-Glucosamine 1-phosphate 1,6-phosphomutase (MNXR4183_i), EC 5.4.2.10, 5.4.2.2
   alpha-D-glucosamine 1-phosphate(1-) <-> 2-ammonio-2-deoxy-D-glucopyranose 6-phosphate(1-)  (intracellular)
   Genes: Acife_2557 or MetaCyc_GH39_2597_MONOMER
   KEGG R02060

13. L-glutamine:D-fructose-6-phosphate isomerase (deaminating) (MNXR37162_i), EC 2.6.1.16
   L-glutamine zwitterion + beta-D-fructofuranose 6-phosphate(2-) <-> 2-ammonio-2-deoxy-D-glucopyranose 6-phosphate(1-) + L-glutamate  (intracellular)
   Genes: Acife_3187 or MetaCyc_GH39_3243_MONOMER
   KEGG R00768

14. D-glucosamine-6-phosphate aminohydrolase (ketol isomerizing) (MNXR37125_i), EC 3.5.99.6
   H2O + 2-ammonio-2-deoxy-D-glucopyranose 6-phosphate(1-) <-> NH4(+) + beta-D-fructofuranose 6-phosphate(2-)  (intracellular)
   Genes: Acife_3187
   KEGG R00765

15. alpha-D-Glucose 6-phosphate ketol-isomerase (MNXR35757_i), EC 5.3.1.9
   beta-D-fructofuranose 6-phosphate(2-) <-> alpha-D-glucose 6-phosphate(2-)  (intracellular)
   Genes: Acife_0223 or MetaCyc_GH39_226_MONOMER or MetaCyc_GH39_792_MONOMER
   KEGG R02740

16. ATP:alpha-D-glucose 6-phosphotransferase (MNXR14890_i), EC 2.7.1.1, 2.7.1.2
   H(+) + alpha-D-glucose 6-phosphate(2-) + ADP <-> ATP + alpha-D-glucose  (intracellular)
   Genes: Acife_0310
   KEGG R01786

17. Polyphosphate:D-glucose 6-phosphotransferase (MNXR14977_i), EC 2.7.1.63
   an oligophosphate + alpha-D-glucose <-> an oligophosphate + alpha-D-glucose 6-phosphate(2-)  (intracellular)
   Genes: Acife_0310
   KEGG R02189

18. ATP:D-fructose 6-phosphotransferase (MNXR35952_i), EC 2.7.1.1, 2.7.1.4
   H(+) + ADP + beta-D-fructofuranose 6-phosphate(2-) <-> beta-D-fructofuranose + ATP  (intracellular)
   Genes: Acife_1676
   KEGG R00760, R00867

19. UDP-glucose 4-epimerase (MNXR55998_i), EC 5.1.3.2
   UDP-D-glucose(2-) <-> UDP-alpha-D-galactose  (intracellular)
   Genes: Acife_1178 or Acife_3228 or Acife_3230 or MetaCyc_GH39_1189_MONOMER or MetaCyc_GH39_3284_MONOMER
   KEGG R00291

20. UDP-glucuronate 4-epimerase (MNXR5459_i), EC 5.1.3.6
   UDP-alpha-D-galacturonate <-> UDP-alpha-D-glucuronate(3-)  (intracellular)
   Genes: Acife_0994 or Acife_1710
   KEGG R01385

21. UDP-glucose:NAD+ 6-oxidoreductase (MNXR24865_i), EC 1.1.1.22
   H2O + UDP-D-glucose(2-) + 2 NAD(+) <-> 3 H(+) + 2 NADH(2-) + UDP-alpha-D-glucuronate(3-)  (intracellular)
   Genes: Acife_1003 or Acife_1754
   KEGG R00286

22. UDP-N-acetylmuramate:NADP+ oxidoreductase (MNXR56251_i), EC 1.1.1.158
   H(+) + NADH(2-) + UDP-N-acetyl-3-O-(1-carboxylatovinyl)-alpha-D-glucosamine <-> UDP-N-acetyl-alpha-D-muramate + NAD(+)  (intracellular)
   Genes: Acife_2821
   KEGG R03191

23. CDP-4-dehydro-3,6-dideoxy-D-glucose:NAD+ 3-oxydoreductase (MNXR15326_i), EC 1.17.1.1
   H(+) + NADH(2-) + CDP-4-dehydro-6-deoxy-D-glucose(2-) <-> CDP-4-dehydro-3,6-dideoxy-D-glucose(2-) + H2O + NAD(+)  (intracellular)
   Genes: Acife_1175
   KEGG R03391

24. CDP-4-dehydro-3,6-dideoxy-D-glucose:NADP+ 3-oxydoreductase (MNXR15327_i), EC 1.17.1.1
   H(+) + CDP-4-dehydro-6-deoxy-D-glucose(2-) + NADPH <-> CDP-4-dehydro-3,6-dideoxy-D-glucose(2-) + H2O + NADP(+)  (intracellular)
   Genes: Acife_1175
   KEGG R03392

25. UDP-N-acetylmuramate:NADP+ oxidoreductase (MNXR55988_i), EC 1.1.1.158
   H(+) + UDP-N-acetyl-3-O-(1-carboxylatovinyl)-alpha-D-glucosamine + NADPH <-> NADP(+) + UDP-N-acetyl-alpha-D-muramate  (intracellular)
   Genes: Acife_2821 or MetaCyc_GH39_2872_MONOMER
   KEGG R03192

26. Phosphoenolpyruvate:UDP-N-acetyl-D-glucosamine 1-carboxyvinyl-transferase (MNXR55980_i), EC 2.5.1.7
   UDP-N-acetyl-alpha-D-glucosamine(2-) + phosphoenolpyruvate <-> UDP-N-acetyl-3-O-(1-carboxylatovinyl)-alpha-D-glucosamine + phosphate  (intracellular)
   Genes: Acife_2918 or MetaCyc_GH39_2969_MONOMER
   KEGG R00660

27. chitobiose N-acetylglucosaminohydrolase (MNXR5635_i), EC 3.2.1.52
   N,N'-diacetylchitobiose + H2O <-> 2 N-acetyl-D-glucosamine  (intracellular)
   Genes: Acife_0325
   KEGG R00022, R06141

28. CDPglucose 4,6-hydro-lyase (MNXR15051_i), EC 4.2.1.45
   CDP-4-dehydro-6-deoxy-D-glucose(2-) + H2O <-> CDP-D-glucose(2-)  (intracellular)
   Genes: Acife_1176 or MetaCyc_GH39_1187_MONOMER
   KEGG R02426

29. N-acetylmuramate 6-phosphate hydro-lyase (N-acetyl-D-glucosamine 6-phosphate forming) (MNXR393_i), EC 4.2.1.126
   (R)-lactate + N-acetyl-D-glucosamine 6-phosphate <-> N-acetyl-beta-muramate 6-phosphate + H2O  (intracellular)
   KEGG R08555